AGORA2 Salmonella enterica subsp enterica serovar Enteritidis str CDC 2010K 1594: Unassigned
Organism: Salmonella enterica subsp enterica serovar Enteritidis str CDC 2010K 1594
6 reactions and 12 genes.

reaction | equation | compartment | EC | gene rule | PMID
OAADC: Oxaloacetate Decarboxylase | H+ + Oxaloacetate => CO2 + Pyruvate | cytosol | 1.1.1.38, 1.1.1.40, 4.1.1.-, 4.1.1.3 | (SEEE1594_RS42970 or SEEE1594_RS44350) or (SEEE1594_RS30825 or SEEE1594_RS44355 or SEEE1594_RS42965) or (SEEE1594_RS30830 or SEEE1594_RS29540) | -
r0318i: Propanoate:CoA ligase (AMP-forming) irreversible | ATP + H+ + Propionate => Propinol adenylate + Diphosphate | cytosol | - | SEEE1594_RS45315 | -
r0220: Propinol Adenylate:Coa Ligase (AMP-Forming) Ec:6.2.1.17 Ec:6.2.1.1 | Propinol adenylate + CoA <=> AMP + H+ + Propanoyl-CoA | cytosol | 6.2.1.17 | SEEE1594_RS45315 | -
r0339: ATP:(R)-Glycerate 3-Phosphotransferase Ec:2.7.1.31 | ATP + D-glycerate => 3-Phospho-D-glycerate + ADP + H+ | cytosol | 2.7.1.31 | SEEE1594_RS26165 or SEEE1594_RS32760 or SEEE1594_RS27955 | -
r0422: Isocitrate:NADP+ Oxidoreductase (Decarboxylating) Ec:1.1.1.42 | Isocitrate + NADP+ <=> oxalatosuccinate(3-) + H+ + NADPH | cytosol | 1.1.1.42 | SEEE1594_RS39310 | -
r0082: Oxalosuccinate:NADP+ Oxidoreductase (Decarboxylating) Ec:1.1.1.42 | oxalatosuccinate(3-) + H+ => 2-Oxoglutarate + CO2 | cytosol | 1.1.1.42 | SEEE1594_RS39310 | -

Genes: SEEE1594_RS42970, SEEE1594_RS44350, SEEE1594_RS30825, SEEE1594_RS44355, SEEE1594_RS42965, SEEE1594_RS30830, SEEE1594_RS29540, SEEE1594_RS39310, SEEE1594_RS45315, SEEE1594_RS26165, SEEE1594_RS32760, SEEE1594_RS27955